Brevibacterium_linens_Metacyc (JunGeng/Microbiota-D3): ethylmalonyl-CoA pathway
Organism: Brevibacterium linens
3 reactions and 3 genes.

1. acetyl-CoA C-acetyltransferase;acetoacetyl-CoA thiolase;acetyl-CoA acetyltransferase;acetoacetyl-CoA beta-ketothiolase, EC 2.3.1.9
   2 acetyl-CoA <-> acetoacetyl-CoA + coenzyme A  (system)
   Genes: WP_062861562.1

2. (2S)-methylsuccinyl-CoA dehydrogenase, EC 1.3.8.12
   (2S)-methylsuccinyl-CoA + ETF-Oxidized + H+ -> 2-methylfumaryl-CoA + ETF-Reduced  (system)
   Genes: WP_062860580.1

3. crotonyl-CoA hydratase, EC 4.2.1.55
   (3R)-3-hydroxybutanoyl-CoA -> crotonyl-CoA + H2O  (system)
   Genes: WP_062860505.1

Genes: WP_062861562.1, WP_062860580.1, WP_062860505.1